Peptidoglycan biosynthesis in Alkalilimnicola ehrlichii MLHE-1
Subsystem of KBase model GCF_000014785.1, a genome-scale metabolic model of Alkalilimnicola ehrlichii MLHE-1. It holds 7 reactions and 4 genes.
The model file names no subsystems; reactions are grouped by the subsystem or pathway that their identifiers have in BiGG, VMH, KEGG or MetaCyc, so a group may be only a fragment of its pathway.

reaction | equation | compartment | EC | gene rule | PMID
Undecaprenyl-diphosphate phosphohydrolase | H2O + Bactoprenyl diphosphate -> Phosphate + 2 H+ + Undecaprenylphosphate | cytosol | 3.6.1.27 | MLG_RS04245 | -
UDPMurAc(oyl-L-Ala-D-gamma-Glu-L-Lys-D-Ala-D-Ala):undecaprenyl-phosphate phospho-N-acetylmuramoyl-pentapeptide-transferase | Undecaprenylphosphate + UDPMurAc(oyl-L-Ala-D-gamma-Glu-L-Lys-D-Ala-D-Ala) <-> UMP + MurAc(oyl-L-Ala-D-gamma-Glu-L-Lys-D-Ala-D-Ala)-diphospho- undecaprenol | cytosol | 2.7.8.13 | MLG_RS11130 | -
UDP-N-acetylmuramoyl-L-alanyl-gamma-D-glutamyl-meso-2,6-diaminopimeloyl-D-alanyl-D-alanine:undecaprenyl-phosphate phospho-N-acetylmuramoyl-pentapeptide-transferase | Undecaprenylphosphate + UDP-N-acetylmuramoyl-L-alanyl-D-glutamyl-6-carboxy-L-lysyl-D-alanyl- D-alanine <-> UMP + Undecaprenyl-diphospho-N-acetylmuramoyl-L-alanyl-D-glutamyl-meso-2-6-diaminopimeloyl-D-alanyl-D-alanine | cytosol | 2.7.8.13 | MLG_RS11130 | -
UDP-N-acetyl-D-glucosamine:undecaprenyl-diphospho-N-acetylmuramoyl-L-alanyl-gamma-D-glutamyl-meso-2,6-diaminopimeloyl-D-alanyl-D-alanine 4-beta-N-acetylglucosaminlytransferase | UDP-N-acetylglucosamine + Undecaprenyl-diphospho-N-acetylmuramoyl-L-alanyl-D-glutamyl-meso-2-6-diaminopimeloyl-D-alanyl-D-alanine <-> UDP + Undecaprenyl-diphospho-N-acetylmuramoyl--N-acetylglucosamine-L-ala-D-glu-meso-2-6-diaminopimeloyl-D-ala-D-ala | cytosol | 2.4.1.227 | MLG_RS11115 | -
Undecaprenyl-diphospho-N-acetylmuramoyl-(N-acetylglucosamine)- | ATP + NH3 + Undecaprenyl-diphospho-N-acetylmuramoyl--N-acetylglucosamine-L-ala-D-glu-meso-2-6-diaminopimeloyl-D-ala-D-ala -> ADP + Phosphate + H+ + Undecaprenyl-diphospho-N-acetylmuramoyl-(N-acetylglucosamine)-L-alanyl-D-glutaminyl-meso-2,6-diaminopimeloyl-D-alanyl-D-alanine | cytosol | 6.3.1.2 | MLG_RS00075 | -
UDP-N-acetyl-D-glucosamine:N-acetyl-alpha-D-muramyl(oyl-L-Ala-gamma-D-Glu-L-Lys-D-Ala-D-Ala)-diphosphoundecaprenol 4-beta-N-acetylglucosaminlytransferase | UDP-N-acetylglucosamine + MurAc(oyl-L-Ala-D-gamma-Glu-L-Lys-D-Ala-D-Ala)-diphospho- undecaprenol <-> UDP + Undecaprenyl-diphospho-N-acetylmuramoyl-(N-acetylglucosamine)-L-alanyl-gamma-D-glutamyl-L-lysyl-D-alanyl-D-alanine | cytosol | 2.4.1.227 | MLG_RS11115 | -
Undecaprenyl-diphospho-N-acetylmuramoyl-(N-acetylglucosamine)-L-alanyl-gamma-D-glutamyl-L-lysyl-D-alanyl-D-alanine:ammonia ligase (ADP-forming) | ATP + NH3 + Undecaprenyl-diphospho-N-acetylmuramoyl-(N-acetylglucosamine)-L-alanyl-gamma-D-glutamyl-L-lysyl-D-alanyl-D-alanine -> ADP + Phosphate + H+ + Undecaprenyl-diphospho-N-acetylmuramoyl-(N-acetylglucosamine)-L-alanyl-D-isoglutaminyl-L-lysyl-D-alanyl-D-alanine | cytosol | 6.3.5.- | MLG_RS00075 | -